One subsystem of AGORA2 Cutibacterium acnes HL045PA1, a genome-scale metabolic model of Cutibacterium acnes HL045PA1, version 2.01: 34 reactions and 54 genes.

1. 6-phospho-beta-glucosidase, EC 3.2.1.86
   H2O + Salicin 6-phosphate -> 2-(Hydroxymethyl)phenol + D-Glucose 6-phosphate  (cytosol)
   Genes: HMPREF9566_RS09305 or WP_002520523.1 or HMPREF9566_RS02150 or WP_002519820.1

2. alpha-D-Glucose 6-phosphate ketol-isomerase, EC 5.3.1.9
   D-Glucose 6-phosphate <-> beta-D-glucose 6-phosphate  (cytosol)
   Genes: WP_002516362.1 or HMPREF9566_RS11050

3. beta-D-Glucose 6-phosphate ketol-isomerase, EC 5.3.1.9
   beta-D-glucose 6-phosphate <-> D-Fructose 6-phosphate  (cytosol)
   Genes: WP_002516362.1 or HMPREF9566_RS11050

4. Phosphofructokinase, EC 2.7.1.11
   ATP + D-Fructose 6-phosphate -> ADP + D-Fructose 1,6-bisphosphate + H+  (cytosol)
   Genes: 765068.3.328_24.peg or 765068.3.510_22.peg

5. Fructose-Bisphosphate Aldolase, EC 4.1.2.13
   D-Fructose 1,6-bisphosphate <-> Dihydroxyacetone phosphate + Glyceraldehyde 3-phosphate  (cytosol)
   Genes: 765068.3.184_4.peg or 765068.3.197_5.peg

6. Triose-Phosphate Isomerase, EC 5.3.1.1
   Dihydroxyacetone phosphate <-> Glyceraldehyde 3-phosphate  (cytosol)
   Genes: 765068.3.1682_45.peg

7. Glyceraldehyde-3-Phosphate Dehydrogenase, EC 1.2.1.12, 1.2.1.59
   Glyceraldehyde 3-phosphate + NAD+ + phosphate <-> 3-Phospho-D-glyceroyl phosphate + H+ + NADH  (cytosol)
   Genes: 765068.3.1680_11.peg

8. Diphosphoglyceromutase, EC 5.4.2.4
   3-Phospho-D-glyceroyl phosphate <-> 2,3-bisphosphonato-D-glycerate(5-) + H+  (cytosol)
   Genes: WP_002516528.1

9. Phosphoglycerate Kinase, EC 2.7.2.3
   3-Phospho-D-glycerate + ATP <-> 3-Phospho-D-glyceroyl phosphate + ADP  (cytosol)
   Genes: 765068.3.1681_30.peg

10. Pyrophosphate--fructose 6-phosphate 1-phosphotransferase, beta subunit (EC 2.7.1.90)
   D-Fructose 6-phosphate + Diphosphate -> D-Fructose 1,6-bisphosphate + H+ + phosphate  (cytosol)
   Genes: 765068.3.1954_26.peg

11. Glucose-6-Phosphate Isomerase, EC 5.3.1.9
   D-Glucose 6-phosphate <-> D-Fructose 6-phosphate  (cytosol)
   Genes: 765068.3.87_27.peg

12. Phosphoglucomutase, EC 5.4.2.2, 5.4.2.5, 5.4.2.8
   D-Glucose 1-phosphate <-> D-Glucose 6-phosphate  (cytosol)
   Genes: HMPREF9566_RS02340

13. Salicin 6 phosphate glucohydrolase, EC 3.2.1.86
   H2O + Salicin 6-phosphate -> 2-(Hydroxymethyl)phenol + beta-D-glucose 6-phosphate  (cytosol)
   Genes: (WP_002519820.1 or HMPREF9566_RS02150 or WP_002520523.1 or HMPREF9566_RS09305) or (WP_002519820.1 or HMPREF9566_RS02150 or WP_002520523.1 or HMPREF9566_RS09305)

14. Arbutin 6-phosphate glucohydrolase, EC 3.2.1.86
   Arbutin 6-phosphate + H2O -> D-Glucose 6-phosphate + Hydroquinone  (cytosol)
   Genes: WP_002519820.1 or HMPREF9566_RS02150 or WP_002520523.1 or HMPREF9566_RS09305

15. Arbutin 6-phosphate glucohydrolase, EC 3.2.1.86
   Arbutin 6-phosphate + H2O -> beta-D-glucose 6-phosphate + Hydroquinone  (cytosol)
   Genes: (HMPREF9566_RS02150 or WP_002519820.1 or HMPREF9566_RS09305 or WP_002520523.1) or (HMPREF9566_RS02150 or WP_002519820.1 or HMPREF9566_RS09305 or WP_002520523.1)

16. alcohol dehydrogenase (ethanol), EC 1.1.1.1, 1.1.1.71
   Ethanol + NAD+ <-> Acetaldehyde + H+ + NADH  (cytosol)
   Genes: (HMPREF9566_RS06865 or HMPREF9566_RS02490 or WP_002520084.1 or WP_002520445.1 or HMPREF9566_RS09470 or HMPREF9566_RS10660) or (WP_002520445.1 or HMPREF9566_RS09470 or HMPREF9566_RS10660 or HMPREF9566_RS06865 or HMPREF9566_RS02490 or WP_002520084.1)

17. Aldehyde Dehydrogenase (Acetaldehyde, NAD), EC 1.2.1.3, 1.2.1.5
   Acetaldehyde + H2O + NAD+ -> Acetate + 2 H+ + NADH  (cytosol)
   Genes: WP_002516030.1

18. Acetyl Coenzyme A Synthetase, EC 6.2.1.1
   Acetate + ATP + CoA -> Acetyl-CoA + AMP + Diphosphate  (cytosol)
   Genes: HMPREF9566_RS03300 or HMPREF9566_RS03305 or HMPREF9566_RS12970

19. 6-phospho-beta-glucosidase, EC 3.2.1.86
   6-Phospho-beta-D-glucosyl-(1,4)-D-glucose + H2O -> D-Glucose 6-phosphate + D-glucose  (cytosol)
   Genes: (HMPREF9566_RS09305 or WP_002520523.1 or HMPREF9566_RS02150 or WP_002519820.1) or (WP_002520523.1 or HMPREF9566_RS09305 or WP_002519820.1 or HMPREF9566_RS02150)

20. aldose 1-epimerase (glucose), reversible, EC 5.1.3.3
   beta D-glucose <-> D-glucose  (cytosol)
   Genes: WP_002515534.1 or WP_002519681.1 or HMPREF9566_RS02790

21. Hexokinase (D-Glucose:ATP), EC 2.7.1.1, 2.7.1.2
   ATP + D-glucose -> ADP + D-Glucose 6-phosphate + H+  (cytosol)
   Genes: WP_002515305.1

22. Enolase, EC 4.2.1.11
   D-Glycerate 2-phosphate <-> H2O + Phosphoenolpyruvate  (cytosol)
   Genes: 765068.3.1011_3.peg

23. Pyruvate Kinase, EC 2.7.1.40
   ADP + H+ + Phosphoenolpyruvate -> ATP + Pyruvate  (cytosol)
   Genes: 765068.3.1634_36.peg

24. Pyruvate,phosphate dikinase., EC 2.7.9.1
   ATP + phosphate + Pyruvate -> AMP + H+ + Phosphoenolpyruvate + Diphosphate  (cytosol)
   Genes: HMPREF9566_RS10720 or WP_002519679.1

25. fructose-1-phosphate kinase, EC 2.7.1.56
   ATP + D-Fructose 1-phosphate -> ADP + D-Fructose 1,6-bisphosphate + H+  (cytosol)
   Genes: ((HMPREF9566_RS08840 or WP_002517521.1) and unknown gene) or (HMPREF9566_RS09885 or WP_002519720.1 or HMPREF9566_RS11375 or WP_002515823.1)

26. glucose-1-phosphate adenylyltransferase, EC 2.7.7.27
   ATP + D-Glucose 1-phosphate + H+ -> ADP alpha-D-glucoside(2-) + Diphosphate  (cytosol)
   Genes: unknown gene and (HMPREF9566_RS04535 or WP_002515129.1)

27. ATPD-glucose 6-phosphotransferase, EC 2.7.1.1
   ATP + beta D-glucose -> ADP + beta-D-glucose 6-phosphate + H+  (cytosol)
   Genes: WP_002515305.1

28. Bifurcating L-Lactate Dehydrogenase
   L-lactate [cytosol] + NAD+ [cytosol] -> H+ [extracellular space] + NADH [cytosol] + Pyruvate [cytosol]

29. pyruvate dehydrogenase (dihydrolipoamide dehydrogenase), EC 1.8.1.4
   dihydrolipoamide + NAD+ -> H+ + lipoamide + NADH  (cytosol)
   Genes: HMPREF9566_RS00260 or (HMPREF9566_RS01740 or HMPREF9566_RS06535)

30. 3-Phospho-D-erythronate hydro-lyase
   3-Phospho-D-erythronate <-> H2O + Phosphoenol-4-deoxy-3-tetrulosonate  (cytosol)
   Genes: HMPREF9566_RS03340 or WP_002515608.1

31. Phosphofructokinase, EC 2.7.1.11
   ATP + D-Tagatose 6-phosphate -> ADP + H+ + D-Tagatose 1,6-biphosphate  (cytosol)
   Genes: (unknown gene and (WP_002517521.1 or HMPREF9566_RS08840)) or (WP_002519750.1 or HMPREF9566_RS09135 or WP_015588616.1) or WP_002516739.1 or (HMPREF9566_RS09885 or HMPREF9566_RS11375 or WP_002515823.1 or WP_002519720.1)

32. Phosphoglycerate Mutase, EC 5.4.2.1, 5.4.2.11, 5.4.2.12
   D-Glycerate 2-phosphate <-> 3-Phospho-D-glycerate  (cytosol)
   Genes: 765068.3.819_33.peg

33. D-Glycerate-3-phosphate phosphohydrolase
   3-Phospho-D-glycerate + H2O -> D-glycerate + phosphate  (cytosol)
   Genes: HMPREF9566_RS01020

34. D-Glyceraldehyde:NAD+ Oxidoreductase Ec:1.2.1.3
   D-Glyceraldehyde + H2O + NAD+ <-> D-glycerate + 2 H+ + NADH  (cytosol)
   Genes: WP_002516030.1

Subsystem: Glycolysis/gluconeogenesis